Oxidative phosphorylation - Roseovarius sp. THAF27
KEGG pathway roh00190
Organism: Roseovarius sp. THAF27 (Prokaryotes > Bacteria > Alphaproteobacteria > Roseovarius)
Derived from the reference map by orthology, which does not show that the pathway is active here.
Class: Metabolism > Energy metabolism

Reactions
- Succinate + Quinone => Fumarate + Hydroquinone. Quinone + Succinate <=> Hydroquinone + Fumarate (R02164, EC 1.3.5.1). Catalysed by succinate dehydrogenase flavoprotein subunit: sdhA (FIU89_19140); succinate dehydrogenase iron-sulfur subunit: sdhB (FIU89_19120); succinate dehydrogenase cytochrome b subunit: sdhC (FIU89_19150).
- Ubiquinone + NADH + H+ => Ubiquinol + NAD+. Ubiquinone + NADH + H+ + 4 H+ <=> Ubiquinol + NAD+ + 4 H+ (R11945, EC 7.1.1.2). Catalysed by NADH-quinone oxidoreductase subunit A: ndhC (FIU89_12300); NADH-quinone oxidoreductase subunit B: nuoB (FIU89_12295); NADH-quinone oxidoreductase subunit C: nqo4 (FIU89_12290); NADH-quinone oxidoreductase subunit D: nuoD (FIU89_12280); NADH-quinone oxidoreductase subunit E: nqo3 (FIU89_12270); NADH-quinone oxidoreductase subunit F: nqo2 (FIU89_12255); NADH-quinone oxidoreductase subunit G: nqo1 (FIU89_12235); NADH-quinone oxidoreductase subunit H: nuoH (FIU89_12225); NADH-quinone oxidoreductase subunit I: nuoI (FIU89_12220); NADH-quinone oxidoreductase subunit J: nuoJ (FIU89_12210); NADH-quinone oxidoreductase subunit K: nuoK (FIU89_12205); NADH-quinone oxidoreductase subunit L: nuoL (FIU89_12200); NADH-quinone oxidoreductase subunit M: nuoM (FIU89_12195); NADH-quinone oxidoreductase subunit N: nuoN (FIU89_12190).

Other genes on the map
- ccoP (FIU89_18160): cytochrome c oxidase cbb3-type subunit III [K00406]
- petA (FIU89_00985): ubiquinol-cytochrome c reductase iron-sulfur subunit [K00411; EC 7.1.1.8]
- petB (FIU89_00990): ubiquinol-cytochrome c reductase cytochrome b subunit [K00412]
- fbcH (FIU89_02880): ubiquinol-cytochrome c reductase cytochrome b subunit [K00412]
- petC (FIU89_00995): ubiquinol-cytochrome c reductase cytochrome c1 subunit [K00413]
- appC (FIU89_01435): cytochrome bd ubiquinol oxidase subunit I [K00425; EC 7.1.1.7]
- appB (FIU89_01430): cytochrome bd ubiquinol oxidase subunit II [K00426; EC 7.1.1.7]
- ppk (FIU89_07075): polyphosphate kinase [K00937; EC 2.7.4.1]
- atpB (FIU89_01285): F-type H+-transporting ATPase subunit a [K02108]
- atpG1 (FIU89_01295): F-type H+-transporting ATPase subunit b [K02109]
- atpF (FIU89_01300): F-type H+-transporting ATPase subunit b [K02109]
- atpE (FIU89_01290): F-type H+-transporting ATPase subunit c [K02110]
- atpA (FIU89_02915): F-type H+/Na+-transporting ATPase subunit alpha [K02111; EC 7.1.2.2, 7.2.2.1]
- atpD (FIU89_02925): F-type H+/Na+-transporting ATPase subunit beta [K02112; EC 7.1.2.2, 7.2.2.1]
- atpH (FIU89_02910): F-type H+-transporting ATPase subunit delta [K02113]
- atpC (FIU89_02930): F-type H+-transporting ATPase subunit epsilon [K02114]
- atpG2 (FIU89_02920): F-type H+-transporting ATPase subunit gamma [K02115]
- ctaB (FIU89_04410): heme o synthase [K02257; EC 2.5.1.141]
- ctaG (FIU89_04420): cytochrome c oxidase assembly protein subunit 11 [K02258]
- ctaA (FIU89_09385): heme a synthase [K02259; EC 1.17.99.9]
- ctaDII (FIU89_13060): cytochrome c oxidase subunit I [K02274; EC 7.1.1.9]
- ctaC1 (FIU89_04405): cytochrome c oxidase subunit II [K02275; EC 7.1.1.9]
- ctaC2 (FIU89_13620): cytochrome c oxidase subunit II [K02275; EC 7.1.1.9]
- ctaE (FIU89_04425): cytochrome c oxidase subunit III [K02276; EC 7.1.1.9]
- cyoA (FIU89_09560): cytochrome o ubiquinol oxidase subunit II [K02297; EC 7.1.1.3]
- FIU89_14170: Cytochrome c2 [K08738]
- cycA (FIU89_15840): Cytochrome c2 precursor [K08738]
- ctaD (FIU89_13615): cytochrome c oxidase subunit I+III [K15408; EC 7.1.1.9]
- ppaC (FIU89_18835): manganese-dependent inorganic pyrophosphatase [K15986; EC 3.6.1.1]
- FIU89_09955: Polyphosphate kinase 2 (PPK2) [K22468; EC 2.7.4.34]

Modules complete in this genome
- Cytochrome c oxidase, cbb3-type (M00156)
- NADH:quinone oxidoreductase, prokaryotes (M00144)
- Succinate dehydrogenase, prokaryotes (M00149)
- Cytochrome bc1 complex respiratory unit (M00151)
- Cytochrome c oxidase, prokaryotes (M00155)
- F-type ATPase, prokaryotes and chloroplasts (M00157)
